Sulfur metabolism in Pseudohongiella spirulinae
Subsystem of KBase model GCF_001444425.1, a genome-scale metabolic model of Pseudohongiella spirulinae. It holds 3 reactions and 2 genes.
The model file names no subsystems; reactions are grouped by the subsystem or pathway that their identifiers have in BiGG, VMH, KEGG or MetaCyc, so a group may be only a fragment of its pathway.

reaction | equation | compartment | EC | gene rule | PMID
rxn05256_c0: AMP,sulfite:thioredoxin-disulfide oxidoreductase(adenosine-5'-phosphosulfate-forming) | APS + trdrd => AMP + H+ + Sulfite + trdox | cytosol | 1.8.4.10 | PS2015_RS07855 | -
rxn00623_c0: hydrogen-sulfide:NADP+ oxidoreductase | 3 H2O + 3 NADP + H2S <=> 3 NADPH + 3 H+ + Sulfite | cytosol | 1.8.1.2, 1.8.2.2 | PS2015_RS07255 | -
rxn05239_c0: adenosine 3',5'-bisphosphate,sulfite:oxidized-thioredoxin oxidoreductase (3'-phosphoadenosine-5'-phosphosulfate -forming) | 3-phosphoadenylylsulfate + trdrd => Adenosine 3-5-bisphosphate + H+ + Sulfite + trdox | cytosol | 1.8.4.8 | PS2015_RS07855 | -

Genes: PS2015_RS07855, PS2015_RS07255